RNA polymerase - Sinorhizobium meliloti 1021
KEGG pathway sme03020
Organism: Sinorhizobium meliloti 1021 (Prokaryotes > Bacteria > Alphaproteobacteria > Sinorhizobium)
Genes are placed on KEGG's reference pathway by orthology. The organism may not use every step.
Class: Genetic Information Processing > Transcription

Genes
rpoB (SMc01317): Probable DNA-directed RNA polymerase beta chain [K03043; EC 2.7.7.6]
rpoC (SMc01316): Probable DNA-directed RNA polymerase beta' chain [K03046; EC 2.7.7.6]
rpoA (SMc01285): DNA-directed RNA polymerase, alpha subunit [K03040; EC 2.7.7.6]
rpoZ (SMc02408): DNA-directed RNA polymerase omega subunit [K03060; EC 2.7.7.6]
